# C5-Branched dibasic acid metabolism - Cutibacterium acnes hdn-1
KEGG pathway pacn00660
Organism: Cutibacterium acnes hdn-1 (Prokaryotes > Bacteria > Actinomycetota > Cutibacterium)
Projected from a reference pathway through KEGG orthologs, so not all of it need apply to this organism.
Only part of this genome's gene assignments is listed here.
Class: Metabolism > Carbohydrate metabolism

Reactions
(R)-2-Methylmalate <=> 2-Methylmaleate. (R)-2-Methylmalate <=> 2-Methylmaleate + H2O (R03896, EC 4.2.1.35). Catalysed by 3-isopropylmalate/(R)-2-methylmalate dehydratase small subunit: TIA1EST1_06785.
2-Methylmaleate <=> D-erythro-3-Methylmalate. 2-Methylmaleate + H2O <=> D-erythro-3-Methylmalate (R03898, EC 4.2.1.35). Catalysed by 3-isopropylmalate/(R)-2-methylmalate dehydratase small subunit: TIA1EST1_06785.
Pyruvate => (S)-2-Acetolactate. (S)-2-Acetolactate + CO2 <=> 2 Pyruvate (R00226, EC 2.2.1.6). Catalysed by acetolactate synthase I/III small subunit: TIA1EST1_06845.
Itaconate <=> Itaconyl-CoA. ATP + Itaconate + CoA <=> ADP + Orthophosphate + Itaconyl-CoA (R02404, EC 6.2.1.5). Catalysed by succinyl-CoA synthetase alpha subunit: TIA1EST1_08660; succinyl-CoA synthetase beta subunit: TIA1EST1_08665.
